TYR-DEG-4HPAC in an organism or community that the file does not name
Subsystem of filtered-Reactions.tbl (DriesClose/Validation-PaRMMoSaHN), a genome-scale metabolic model of an organism or community that the file does not name. It holds 18 reactions and 2 genes.

reaction | equation | compartment | EC | gene rule | PMID
rxn01564_c0: Tryptamine:oxygen oxidoreductase(deaminating)(flavin-containing) | H2O + O2 + Tryptamine => H2O2 + NH3 + Indoleacetaldehyde | cytosol | 1.4.3.4, 1.4.3.9 | BCPNCO_11130 or BCPNCO_11895 | -
rxn01715_c0: Tyramine:oxygen oxidoreductase(deaminating)(flavin-containing) | H2O + O2 + Tyramine => H2O2 + NH3 + 4-Hydroxyphenylacetaldehyde | cytosol | 1.4.3.4, 1.4.3.9 | BCPNCO_11130 or BCPNCO_11895 | -
rxn01833_c0: Aminoacetone:oxygen oxidoreductase(deaminating)(flavin-containing) | H2O + O2 + Aminoacetone => H2O2 + NH3 + 2-Oxopropanal | cytosol | 1.4.3.4, 1.4.3.9 | BCPNCO_11130 or BCPNCO_11895 | -
rxn01836_c0: 4-[(1R)-2-Amino-1-hydroxyethyl]-1,2-benzenediol:oxygen oxidoreductase(deaminating)(flavin-containing) | H2O + O2 + Arterenol => H2O2 + NH3 + 3,4-Dihydroxymandelaldehyde | cytosol | 1.4.3.4, 1.4.3.9 | BCPNCO_11130 or BCPNCO_11895 | -
rxn01903_c0: Phenethylamine:oxygen oxidoreductase (deaminating) | H2O + O2 + Phenethylamine => H2O2 + NH3 + alpha-Tolualdehyde | cytosol | 1.4.3.4, 1.4.3.9 | BCPNCO_11130 or BCPNCO_11895 | -
rxn02081_c0: 5-Hydroxytryptamine:oxygen oxidoreductase(deaminating)(flavin-containing) | H2O + O2 + Serotonin => H2O2 + NH3 + 5-Hydroxyindoleacetaldehyde | cytosol | 1.4.3.4, 1.4.3.9 | BCPNCO_11130 or BCPNCO_11895 | -
rxn02087_c0: 4-[(1R)-1-Hydroxy-2-(methylamino)ethyl]-1,2-benzenediol:oxygen oxidoreductase(deaminating)(flavin-containing) | H2O + O2 + L-Adrenaline => H2O2 + 3,4-Dihydroxymandelaldehyde + Methanamine | cytosol | 1.4.3.4, 1.4.3.9 | BCPNCO_11130 or BCPNCO_11895 | -
rxn02826_c0: N-Acetylputrescine:oxygen oxidoreductase(deaminating)(flavin-containing) | H2O + O2 + N-Acetylputrescine => H2O2 + NH3 + N4-Acetylaminobutanal | cytosol | 1.4.3.4, 1.4.3.9 | BCPNCO_11130 or BCPNCO_11895 | -
rxn02993_c0: 4-(2-Aminoethyl)-1,2-benzenediol:oxygen oxidoreductase(deaminating)(flavin-containing) | H2O + O2 + Dopamine => H2O2 + NH3 + Protocatechuatealdehyde | cytosol | 1.4.3.4, 1.4.3.9 | BCPNCO_11130 or BCPNCO_11895 | -
rxn03195_c0: N-Methylhistamine:oxygen oxidoreductase (deaminating) (copper-containing) | H2O + O2 + 3-Methylhistamine => H2O2 + NH3 + Methylimidazoleacetaldehyde | cytosol | 1.4.3.4, 1.4.3.9 | BCPNCO_11130 or BCPNCO_11895 | -
rxn03342_c0: 3-Methoxytyramine:oxygen oxidoreductase (deaminating) (copper-containing) | H2O + O2 + 3-Methoxytyramine => H2O2 + NH3 + 3-Methoxy-4-hydroxyphenylacetaldehyde | cytosol | 1.4.3.4, 1.4.3.9 | BCPNCO_11130 or BCPNCO_11895 | -
rxn03345_c0: L-Normetanephrine:oxygen oxidoreductase (deaminating) (copper-containing) | H2O + O2 + L-Normetanephrine => H2O2 + NH3 + 3-Methoxy-4-hydroxyphenylglycolaldehyde | cytosol | 1.4.3.4, 1.4.3.9 | BCPNCO_11130 or BCPNCO_11895 | -
rxn03346_c0: L-Metanephrine:oxygen oxidoreductase (deaminating) (flavin-containing) | H2O + O2 + L-Metanephrine => H2O2 + Methanamine + 3-Methoxy-4-hydroxyphenylglycolaldehyde | cytosol | 1.4.3.4, 1.4.3.9 | BCPNCO_11130 or BCPNCO_11895 | -
rxn03358_c0: 3-Hydroxykynurenamine:oxygen oxidoreductase(deaminating)(flavin-containing) | O2 + 3-Hydroxykynurenamine => H2O2 + NH3 + Quinoline-4,8-diol | cytosol | 1.4.3.4, 1.4.3.9 | BCPNCO_11130 or BCPNCO_11895 | -
rxn03359_c0: 5-Hydroxykynurenamine:oxygen oxidoreductase(deaminating)(flavin-containing) | O2 + 5-Hydroxykynurenamine => H2O2 + NH3 + Quinoline-4,6-diol | cytosol | 1.4.3.4, 1.4.3.9 | BCPNCO_11130 or BCPNCO_11895 | -
rxn11875_c0: didemethylcitalopram:oxygen oxidoreductase(deaminating)(flavin-containing) | H2O + O2 + Didemethylcitalopram => H2O2 + NH3 + Citalopram aldehyde | cytosol | 1.4.3.4, 1.4.3.9 | BCPNCO_11130 or BCPNCO_11895 | -
rxn12038_c0: Citalopram:oxygen oxidoreductase(deaminating)(flavin-containing) | H2O + O2 + Citalopram => H2O2 + Citalopram aldehyde + (CH3)2NH | cytosol | 1.4.3.4, 1.4.3.9 | BCPNCO_11130 or BCPNCO_11895 | -
rxn12039_c0: Demethylcitalopram:oxygen oxidoreductase(deaminating)(flavin-containing) | H2O + O2 + Demethylcitalopram => H2O2 + Methanamine + Citalopram aldehyde | cytosol | 1.4.3.4, 1.4.3.9 | BCPNCO_11130 or BCPNCO_11895 | -